A KEGG organism pathway
Organism: Shewanella sp. MR-4 (Prokaryotes > Bacteria > other Gammaproteobacteria > Shewanella) (part 2 of 2)
The steps and any description are KEGG's general ones. This genome's genes are matched to them by orthology.

## Further reactions
- 2-Oxoglutarate <=> Succinyl-CoA. 2-Oxoglutarate + CoA + NAD+ <=> Succinyl-CoA + CO2 + NADH + H+ (R08549, EC 1.2.1.105). Catalysed by 2-oxoglutarate dehydrogenase E1 component: Shewmr4_1635; dihydrolipoyl dehydrogenase: Shewmr4_0430; 2-oxoglutarate dehydrogenase E2 component (dihydrolipoamide succinyltransferase): Shewmr4_1636.
- 4-Aminobutanoate <=> Succinate semialdehyde. 4-Aminobutanoate + 2-Oxoglutarate <=> Succinate semialdehyde + L-Glutamate (R01648, EC 2.6.1.19). Catalysed by 4-aminobutyrate aminotransferase / (S)-3-amino-2-methylpropionate transaminase / 5-aminovalerate transaminase: Shewmr4_2912.
- L-Glutamate <=> L-Glutamyl-tRNA(Glu). tRNA(Glu) + L-Glutamate + ATP <=> L-Glutamyl-tRNA(Glu) + Diphosphate + AMP (R05578, EC 6.1.1.17). Catalysed by glutamyl-tRNA synthetase: Shewmr4_1365.
- L-Glutamyl-tRNA(Glu) <=> (S)-4-Amino-5-oxopentanoate. L-Glutamyl-tRNA(Glu) + NADPH + H+ <=> (S)-4-Amino-5-oxopentanoate + tRNA(Glu) + NADP+ (R04109, EC 1.2.1.70). Catalysed by glutamyl-tRNA reductase: Shewmr4_3170.
- (S)-4-Amino-5-oxopentanoate <=> 5-Aminolevulinate. 5-Aminolevulinate <=> (S)-4-Amino-5-oxopentanoate (R02272, EC 5.4.3.8). Catalysed by glutamate-1-semialdehyde 2,1-aminomutase: Shewmr4_2893.
- 5-Aminolevulinate <=> Porphobilinogen. 2 5-Aminolevulinate <=> Porphobilinogen + 2 H2O (R00036, EC 4.2.1.24). Catalysed by porphobilinogen synthase: Shewmr4_2183, Shewmr4_3560.
- Porphobilinogen <=> Hydroxymethylbilane. 4 Porphobilinogen + H2O <=> Hydroxymethylbilane + 4 Ammonia (R00084, EC 2.5.1.61). Catalysed by hydroxymethylbilane synthase: Shewmr4_0388.
- Hydroxymethylbilane <=> Uroporphyrinogen III. Hydroxymethylbilane <=> Uroporphyrinogen III + H2O (R03165, EC 4.2.1.75). Catalysed by uroporphyrinogen-III synthase: Shewmr4_0387.
- Uroporphyrinogen III <=> Precorrin 2. 2 S-Adenosyl-L-methionine + Uroporphyrinogen III <=> 2 S-Adenosyl-L-homocysteine + Precorrin 2 (R03194, EC 2.1.1.107). Catalysed by uroporphyrin-III C-methyltransferase: Shewmr4_3073; uroporphyrin-III C-methyltransferase: Shewmr4_0386.
- Isocitrate <=> Glyoxylate. Isocitrate <=> Succinate + Glyoxylate (R00479, EC 4.1.3.1). Catalysed by isocitrate/methylisocitrate lyase: Shewmr4_2766.
- Isocitrate <=> 2-Oxoglutarate. Isocitrate + NAD+ <=> 2-Oxoglutarate + CO2 + NADH + H+ (R00709, EC 1.1.1.41). Catalysed by isocitrate dehydrogenase (NAD+): Shewmr4_2720.
- 3-Phospho-D-glycerate <=> 3-Phosphonooxypyruvate. 3-Phospho-D-glycerate + NAD+ <=> 3-Phosphonooxypyruvate + NADH + H+ (R01513, EC 1.1.1.95). Catalysed by D-3-phosphoglycerate dehydrogenase / 2-oxoglutarate reductase: Shewmr4_0718.
- D-Fructose 6-phosphate <=> D-Erythrose 4-phosphate. D-Fructose 6-phosphate + Orthophosphate <=> Acetyl phosphate + D-Erythrose 4-phosphate + H2O (R00761, EC 4.1.2.22). Catalysed by xylulose-5-phosphate/fructose-6-phosphate phosphoketolase: Shewmr4_2965.
- D-Ribose 5-phosphate <=> 5-Phospho-alpha-D-ribose 1-diphosphate. ATP + D-Ribose 5-phosphate <=> AMP + 5-Phospho-alpha-D-ribose 1-diphosphate (R01049, EC 2.7.6.1). Catalysed by ribose-phosphate pyrophosphokinase: Shewmr4_3173.
- Glutaconyl-1-CoA <=> Crotonoyl-CoA. Glutaconyl-1-CoA <=> Crotonoyl-CoA + CO2 (R03028, EC 1.3.8.6, 7.2.4.5). Catalysed by carboxybiotin decarboxylase: Shewmr4_2985.
- L-Serine <=> O-Acetyl-L-serine. L-Serine + Acetyl-CoA <=> O-Acetyl-L-serine + CoA (R00586, EC 2.3.1.30). Catalysed by serine O-acetyltransferase: Shewmr4_1737.
- Hydrogen sulfide + O-Acetyl-L-serine <=> Acetate + L-Cysteine. O-Acetyl-L-serine + Hydrogen sulfide <=> L-Cysteine + Acetate (R00897, EC 2.5.1.47). Catalysed by cysteine synthase: Shewmr4_1500.
- L-Serine <=> 5,10-Methylenetetrahydromethanopterin. L-Serine + 5,6,7,8-Tetrahydromethanopterin <=> 5,10-Methylenetetrahydromethanopterin + Glycine + H2O (R09099, EC 2.1.2.1). Catalysed by glycine hydroxymethyltransferase: Shewmr4_1094.
- 2-Phospho-D-glycerate <=> 3-Phospho-D-glycerate (R01518, EC 5.4.2.12). Catalysed by 2,3-bisphosphoglycerate-independent phosphoglycerate mutase: Shewmr4_0045.
- alpha-D-Glucose 6-phosphate <=> beta-D-Fructose 6-phosphate (R02740, EC 5.3.1.9). Catalysed by glucose-6-phosphate isomerase: Shewmr4_2968.
- Homogentisate <=> 4-Maleylacetoacetate. Homogentisate + Oxygen <=> 4-Maleylacetoacetate (R02519, EC 1.13.11.5). Catalysed by homogentisate 1,2-dioxygenase: Shewmr4_2291.
- 4-Maleylacetoacetate <=> 4-Fumarylacetoacetate (R03181, EC 5.2.1.2). Catalysed by maleylacetoacetate isomerase: Shewmr4_2603.
- 4-Hydroxybenzoate <=> Phenol. 4-Hydroxybenzoate <=> Phenol + CO2 (R01238, EC 4.1.1.61). Catalysed by flavin prenyltransferase: Shewmr4_3146.
- Formate <=> CO2. Formate + NAD+ <=> H+ + CO2 + NADH (R00519, EC 1.17.1.9). Catalysed by formate dehydrogenase major subunit: Shewmr4_0101, Shewmr4_0102, Shewmr4_0825, Shewmr4_3720, Shewmr4_3724; formate dehydrogenase iron-sulfur subunit: Shewmr4_3721, Shewmr4_3725; formate dehydrogenase subunit gamma: Shewmr4_3252, Shewmr4_3662, Shewmr4_3722, Shewmr4_3726.
- S-(Hydroxymethyl)glutathione <=> S-Formylglutathione. S-(Hydroxymethyl)glutathione + NAD+ <=> S-Formylglutathione + NADH + H+ (R06983, EC 1.1.1.284). Catalysed by S-(hydroxymethyl)glutathione dehydrogenase / alcohol dehydrogenase: Shewmr4_1786.
- S-Formylglutathione <=> Formate. S-Formylglutathione + H2O <=> Formate + Glutathione (R00527, EC 3.1.2.12). Catalysed by S-formylglutathione hydrolase: Shewmr4_1787.
- Coenzyme F420 <=> Coenzyme F420-3. ATP + Coenzyme F420 + L-Glutamate <=> ADP + Coenzyme F420-3 + Orthophosphate (R09401, EC 6.3.2.32). Catalysed by gamma-F420-2:alpha-L-glutamate ligase: Shewmr4_2195.
- L-Aspartate 4-semialdehyde <=> (2S,4S)-4-Hydroxy-2,3,4,5-tetrahydrodipicolinate. L-Aspartate 4-semialdehyde + Pyruvate <=> (2S,4S)-4-Hydroxy-2,3,4,5-tetrahydrodipicolinate + H2O (R10147, EC 4.3.3.7). Catalysed by 4-hydroxy-tetrahydrodipicolinate synthase: Shewmr4_2340.
- 3-Hydroxypimeloyl-CoA <=> 3-Oxopimeloyl-CoA. 3-Hydroxypimeloyl-CoA + NAD+ <=> 3-Oxopimeloyl-CoA + NADH + H+ (R05305, EC 1.1.1.35). Catalysed by 3-hydroxyacyl-CoA dehydrogenase / enoyl-CoA hydratase / 3-hydroxybutyryl-CoA epimerase: Shewmr4_1408; 3-hydroxyacyl-CoA dehydrogenase / enoyl-CoA hydratase / 3-hydroxybutyryl-CoA epimerase / enoyl-CoA isomerase: Shewmr4_0018.
- 3-Oxopimeloyl-CoA <=> Glutaryl-CoA. 3-Oxopimeloyl-CoA + CoA <=> Glutaryl-CoA + Acetyl-CoA (R05586, EC 2.3.1.16). Catalysed by acetyl-CoA acyltransferase: Shewmr4_0017, Shewmr4_1407.
- Ammonia <=> L-Glutamine. ATP + L-Glutamate + Ammonia <=> ADP + Orthophosphate + L-Glutamine (R00253, EC 6.3.1.2). Catalysed by glutamine synthetase: Shewmr4_0305, Shewmr4_2919.
- Dimethyl sulfide <=> Dimethyl sulfoxide. Dimethyl sulfide + Menaquinone + H2O <=> Dimethyl sulfoxide + Menaquinol (R09501, EC 1.8.5.3). Catalysed by anaerobic dimethyl sulfoxide reductase subunit A: Shewmr4_3677; anaerobic dimethyl sulfoxide reductase subunit B: Shewmr4_3678.
- Acrylic acid <=> Acrylamide. Acrylic acid + Ammonia <=> Acrylamide + H2O (R05551, EC 3.5.1.4). Catalysed by amidase: Shewmr4_3287.
- 3'-Phosphoadenylyl sulfate <=> Adenylyl sulfate. 3'-Phosphoadenylyl sulfate + H2O <=> Adenylyl sulfate + Orthophosphate (R00508, EC 3.1.3.7). Catalysed by 3'(2'), 5'-bisphosphate nucleotidase: Shewmr4_0170, Shewmr4_2617.
- O-Succinyl-L-homoserine + Hydrogen sulfide <=> L-Homocysteine + Succinate (R01288, EC 2.5.1.48). Catalysed by cystathionine gamma-synthase: Shewmr4_3439.
- Thiosulfate <=> Sulfite. Thiosulfate + Cyanide ion <=> Sulfite + Thiocyanate (R01931, EC 2.8.1.1). Catalysed by thiosulfate/3-mercaptopyruvate sulfurtransferase: Shewmr4_2924; thiosulfate sulfurtransferase: Shewmr4_3902; thiosulfate sulfurtransferase: Shewmr4_0323, Shewmr4_1391.
- Thiosulfate <=> Hydrogen sulfide. Thiosulfate + Menaquinol <=> Sulfite + Hydrogen sulfide + Menaquinone (R10149, EC 1.8.5.5). Catalysed by thiosulfate reductase / polysulfide reductase chain A: Shewmr4_3444.
- Thiosulfate <=> Tetrathionate. Tetrathionate + 2 e- <=> 2 Thiosulfate (R10150). Catalysed by tetrathionate reductase subunit A: Shewmr4_0633; tetrathionate reductase subunit B: Shewmr4_0635; tetrathionate reductase subunit C: Shewmr4_0634.
- D-Glucose 1-phosphate <=> UDP-glucose. UTP + D-Glucose 1-phosphate <=> Diphosphate + UDP-glucose (R00289, EC 2.7.7.9). Catalysed by UTP--glucose-1-phosphate uridylyltransferase: Shewmr4_2608.
- UDP-glucose <=> UDP-glucuronate. UDP-glucose + H2O + 2 NAD+ <=> UDP-glucuronate + 2 NADH + 2 H+ (R00286, EC 1.1.1.22). Catalysed by UDPglucose 6-dehydrogenase: Shewmr4_1330, Shewmr4_3885.
- O-Phospho-L-serine <=> L-Serine. O-Phospho-L-serine + H2O <=> L-Serine + Orthophosphate (R00582, EC 3.1.3.3). Catalysed by phosphoserine phosphatase: Shewmr4_1042.
- (R)-Lactate <=> Pyruvate. (R)-Lactate + NAD+ <=> Pyruvate + NADH + H+ (R00704, EC 1.1.1.28). Catalysed by D-lactate dehydrogenase: Shewmr4_0807.
- Ethanol <=> Acetaldehyde. Ethanol + NAD+ <=> Acetaldehyde + NADH + H+ (R00754, EC 1.1.1.1). Catalysed by S-(hydroxymethyl)glutathione dehydrogenase / alcohol dehydrogenase: Shewmr4_1786; acetaldehyde dehydrogenase / alcohol dehydrogenase: Shewmr4_1683; alcohol dehydrogenase: Shewmr4_2762.
- D-Fructose 1-phosphate <=> Glycerone phosphate. D-Fructose 1-phosphate <=> Glycerone phosphate + D-Glyceraldehyde (R02568, EC 4.1.2.13). Catalysed by fructose-bisphosphate aldolase, class II: Shewmr4_0776.
- alpha-D-Glucose <=> beta-D-Glucose (R01602, EC 5.1.3.3). Catalysed by aldose 1-epimerase: Shewmr4_1985, Shewmr4_3409.
- D-Glucose 1-phosphate <=> alpha-D-Glucose 6-phosphate (R00959, EC 5.4.2.2). Catalysed by phosphoglucomutase: Shewmr4_2031.
- Butanal <=> Butanoyl-CoA. Butanal + CoA + NAD+ <=> Butanoyl-CoA + NADH + H+ (R01172, EC 1.2.1.10). Catalysed by acetaldehyde dehydrogenase / alcohol dehydrogenase: Shewmr4_1683.
- Butanoyl-CoA <=> Crotonoyl-CoA. Butanoyl-CoA + NAD+ <=> Crotonoyl-CoA + NADH + H+ (R01171, EC 1.3.1.44). Catalysed by enoyl-[acyl-carrier protein] reductase / trans-2-enoyl-CoA reductase (NAD+): Shewmr4_2489.
- Benzoyl phosphate <=> Benzoate. Benzoyl phosphate + H2O <=> Benzoate + Orthophosphate (R01421, EC 3.6.1.7). Catalysed by acylphosphatase: Shewmr4_1728.
- Pyridoxamine <=> Pyridoxal. Pyridoxamine + H2O + Oxygen <=> Pyridoxal + Ammonia + Hydrogen peroxide (R01710, EC 1.4.3.5). Catalysed by pyridoxamine 5'-phosphate oxidase: Shewmr4_1559.
- Pyridoxine <=> Pyridoxal. Pyridoxine + Oxygen <=> Pyridoxal + Hydrogen peroxide (R01711, EC 1.4.3.5). Catalysed by pyridoxamine 5'-phosphate oxidase: Shewmr4_1559.
- L-Homoserine <=> O-Phospho-L-homoserine. ATP + L-Homoserine <=> ADP + O-Phospho-L-homoserine (R01771, EC 2.7.1.39). Catalysed by homoserine kinase: Shewmr4_1139.
- O-Phospho-L-homoserine <=> L-Threonine. O-Phospho-L-homoserine + H2O <=> L-Threonine + Orthophosphate (R01466, EC 4.2.3.1). Catalysed by threonine synthase: Shewmr4_1140.
- L-Threonine <=> Glycine. L-Threonine <=> Glycine + Acetaldehyde (R00751, EC 4.1.2.48). Catalysed by threonine aldolase: Shewmr4_1207.
- L-Homoserine <=> L-Aspartate 4-semialdehyde. L-Homoserine + NAD+ <=> L-Aspartate 4-semialdehyde + NADH + H+ (R01773, EC 1.1.1.3). Catalysed by bifunctional aspartokinase / homoserine dehydrogenase 1: Shewmr4_1138; bifunctional aspartokinase / homoserine dehydrogenase 2: Shewmr4_3438.
- L-Homoserine <=> L-Aspartate 4-semialdehyde. L-Homoserine + NADP+ <=> L-Aspartate 4-semialdehyde + NADPH + H+ (R01775, EC 1.1.1.3). Catalysed by bifunctional aspartokinase / homoserine dehydrogenase 1: Shewmr4_1138; bifunctional aspartokinase / homoserine dehydrogenase 2: Shewmr4_3438.
- L-Homoserine <=> O-Succinyl-L-homoserine. Succinyl-CoA + L-Homoserine <=> CoA + O-Succinyl-L-homoserine (R01777, EC 2.3.1.46). Catalysed by homoserine O-succinyltransferase/O-acetyltransferase: Shewmr4_2598.
- (4R,7R)-4-Isopropenyl-7-methyl-2-oxo-oxepanone <=> (3R)-6-Hydroxy-3-isopropenyl-heptanoate. (4R,7R)-4-Isopropenyl-7-methyl-2-oxo-oxepanone + H2O <=> (3R)-6-Hydroxy-3-isopropenyl-heptanoate (R06390, EC 3.1.1.83). Catalysed by epsilon-lactone hydrolase: Shewmr4_0610.
- Trimethylamine N-oxide <=> Trimethylamine. Trimethylamine + 2 Ferricytochrome c + H2O <=> Trimethylamine N-oxide + 2 Ferrocytochrome c + 2 H+ (R02560, EC 1.7.2.3). Catalysed by trimethylamine-N-oxide reductase (cytochrome c): Shewmr4_1051.
- epsilon-Caprolactone <=> 6-Hydroxyhexanoic acid. epsilon-Caprolactone + H2O <=> 6-Hydroxyhexanoic acid (R03751, EC 3.1.1.83). Catalysed by epsilon-lactone hydrolase: Shewmr4_0610.
- N-Succinyl-LL-2,6-diaminoheptanedioate <=> LL-2,6-Diaminoheptanedioate. N-Succinyl-LL-2,6-diaminoheptanedioate + H2O <=> Succinate + LL-2,6-Diaminoheptanedioate (R02734, EC 3.5.1.18). Catalysed by succinyl-diaminopimelate desuccinylase: Shewmr4_1857.
- LL-2,6-Diaminoheptanedioate <=> meso-2,6-Diaminoheptanedioate (R02735, EC 5.1.1.7). Catalysed by diaminopimelate epimerase: Shewmr4_0392.
- meso-2,6-Diaminoheptanedioate <=> L-Lysine. meso-2,6-Diaminoheptanedioate <=> L-Lysine + CO2 (R00451, EC 4.1.1.20). Catalysed by diaminopimelate decarboxylase: Shewmr4_0391.
- 2-Carboxy-2,5-dihydro-5-oxofuran-2-acetate <=> 2-Oxo-2,3-dihydrofuran-5-acetate. 2-Carboxy-2,5-dihydro-5-oxofuran-2-acetate <=> 2-Oxo-2,3-dihydrofuran-5-acetate + CO2 (R03470, EC 4.1.1.44). Catalysed by 4-carboxymuconolactone decarboxylase: Shewmr4_0089, Shewmr4_3382.
- 3-Hydroxy-3-(4-methylpent-3-en-1-yl)glutaryl-CoA <=> 7-Methyl-3-oxo-6-octenoyl-CoA. 3-Hydroxy-3-(4-methylpent-3-en-1-yl)glutaryl-CoA <=> 7-Methyl-3-oxo-6-octenoyl-CoA + Acetate (R08090, EC 4.1.3.4). Catalysed by hydroxymethylglutaryl-CoA lyase: Shewmr4_2326.
- 7-Methyl-3-oxo-6-octenoyl-CoA <=> 5-Methylhex-4-enoyl-CoA + Acetyl-CoA. 7-Methyl-3-oxo-6-octenoyl-CoA + CoA <=> 5-Methylhex-4-enoyl-CoA + Acetyl-CoA (R08091, EC 2.3.1.16). Catalysed by acetyl-CoA acyltransferase: Shewmr4_0017, Shewmr4_1407.
- (2E)-5-Methylhexa-2,4-dienoyl-CoA <=> 3-Hydroxy-5-methylhex-4-enoyl-CoA. (2E)-5-Methylhexa-2,4-dienoyl-CoA + H2O <=> 3-Hydroxy-5-methylhex-4-enoyl-CoA (R08093, EC 4.2.1.17). Catalysed by 3-hydroxyacyl-CoA dehydrogenase / enoyl-CoA hydratase / 3-hydroxybutyryl-CoA epimerase: Shewmr4_1408; 3-hydroxyacyl-CoA dehydrogenase / enoyl-CoA hydratase / 3-hydroxybutyryl-CoA epimerase / enoyl-CoA isomerase: Shewmr4_0018.
- 3-Hydroxy-5-methylhex-4-enoyl-CoA <=> 5-Methyl-3-oxo-4-hexenoyl-CoA. 3-Hydroxy-5-methylhex-4-enoyl-CoA + NAD+ <=> 5-Methyl-3-oxo-4-hexenoyl-CoA + NADH + H+ (R08094, EC 1.1.1.35). Catalysed by 3-hydroxyacyl-CoA dehydrogenase / enoyl-CoA hydratase / 3-hydroxybutyryl-CoA epimerase: Shewmr4_1408; 3-hydroxyacyl-CoA dehydrogenase / enoyl-CoA hydratase / 3-hydroxybutyryl-CoA epimerase / enoyl-CoA isomerase: Shewmr4_0018.
- 5-Methyl-3-oxo-4-hexenoyl-CoA <=> 3-Methylcrotonyl-CoA. 5-Methyl-3-oxo-4-hexenoyl-CoA + CoA <=> 3-Methylcrotonyl-CoA + Acetyl-CoA (R08095, EC 2.3.1.16). Catalysed by acetyl-CoA acyltransferase: Shewmr4_0017, Shewmr4_1407.
- O-Phospho-L-serine <=> 3-Phosphonooxypyruvate. O-Phospho-L-serine + 2-Oxoglutarate <=> 3-Phosphonooxypyruvate + L-Glutamate (R04173, EC 2.6.1.52). Catalysed by phosphoserine aminotransferase: Shewmr4_1920.
- 2,3,4,5-Tetrahydrodipicolinate <=> (2S,4S)-4-Hydroxy-2,3,4,5-tetrahydrodipicolinate. 2,3,4,5-Tetrahydrodipicolinate + NAD+ + H2O <=> (2S,4S)-4-Hydroxy-2,3,4,5-tetrahydrodipicolinate + NADH + H+ (R04198, EC 1.17.1.8). Catalysed by 4-hydroxy-tetrahydrodipicolinate reductase: Shewmr4_0964.
- 2,3,4,5-Tetrahydrodipicolinate <=> (2S,4S)-4-Hydroxy-2,3,4,5-tetrahydrodipicolinate. 2,3,4,5-Tetrahydrodipicolinate + NADP+ + H2O <=> (2S,4S)-4-Hydroxy-2,3,4,5-tetrahydrodipicolinate + NADPH + H+ (R04199, EC 1.17.1.8). Catalysed by 4-hydroxy-tetrahydrodipicolinate reductase: Shewmr4_0964.
- Protoanemonin <=> cis-Acetylacrylate. Protoanemonin + H2O <=> cis-Acetylacrylate (R05510, EC 3.1.1.45). Catalysed by carboxymethylenebutenolidase: Shewmr4_0806, Shewmr4_0833.
- 2,3,4,5-Tetrahydrodipicolinate <=> N-Succinyl-2-L-amino-6-oxoheptanedioate. Succinyl-CoA + 2,3,4,5-Tetrahydrodipicolinate + H2O <=> CoA + N-Succinyl-2-L-amino-6-oxoheptanedioate (R04365, EC 2.3.1.117). Catalysed by 2,3,4,5-tetrahydropyridine-2,6-dicarboxylate N-succinyltransferase: Shewmr4_2644.
- N-Succinyl-LL-2,6-diaminoheptanedioate <=> N-Succinyl-2-L-amino-6-oxoheptanedioate. N-Succinyl-LL-2,6-diaminoheptanedioate + 2-Oxoglutarate <=> N-Succinyl-2-L-amino-6-oxoheptanedioate + L-Glutamate (R04475, EC 2.6.1.17). Catalysed by acetylornithine/N-succinyldiaminopimelate aminotransferase: Shewmr4_0611.
- cis-4-Carboxymethylenebut-2-en-4-olide <=> 2-Maleylacetate. cis-4-Carboxymethylenebut-2-en-4-olide + H2O <=> 2-Maleylacetate (R03893, EC 3.1.1.45). Catalysed by carboxymethylenebutenolidase: Shewmr4_0806, Shewmr4_0833.
- trans-3-Chloro-2-propene-1-ol <=> trans-3-Chloroallyl aldehyde. trans-3-Chloro-2-propene-1-ol + NAD+ <=> trans-3-Chloroallyl aldehyde + NADH + H+ (R05233, EC 1.1.1.1). Catalysed by S-(hydroxymethyl)glutathione dehydrogenase / alcohol dehydrogenase: Shewmr4_1786; acetaldehyde dehydrogenase / alcohol dehydrogenase: Shewmr4_1683; alcohol dehydrogenase: Shewmr4_2762.
- cis-3-Chloro-2-propene-1-ol <=> cis-3-Chloroallyl aldehyde. cis-3-Chloro-2-propene-1-ol + NAD+ <=> cis-3-Chloroallyl aldehyde + NADH + H+ (R05234, EC 1.1.1.1). Catalysed by S-(hydroxymethyl)glutathione dehydrogenase / alcohol dehydrogenase: Shewmr4_1786; acetaldehyde dehydrogenase / alcohol dehydrogenase: Shewmr4_1683; alcohol dehydrogenase: Shewmr4_2762.
- Benzoylacetyl-CoA <=> Benzoyl-CoA. Benzoylacetyl-CoA + CoA <=> Benzoyl-CoA + Acetyl-CoA (R05506, EC 2.3.1.16). Catalysed by acetyl-CoA acyltransferase: Shewmr4_0017, Shewmr4_1407.
- cis-2-Chloro-4-carboxymethylenebut-2-en-1,4-olide <=> 2-Chloromaleylacetate. cis-2-Chloro-4-carboxymethylenebut-2-en-1,4-olide + H2O <=> 2-Chloromaleylacetate (R05511, EC 3.1.1.45). Catalysed by carboxymethylenebutenolidase: Shewmr4_0806, Shewmr4_0833.
- trans-4-Carboxymethylenebut-2-en-4-olide <=> 2-Maleylacetate. trans-4-Carboxymethylenebut-2-en-4-olide + H2O <=> 2-Maleylacetate (R06838, EC 3.1.1.45). Catalysed by carboxymethylenebutenolidase: Shewmr4_0806, Shewmr4_0833.
- (4S,7R)-4-Isopropenyl-7-methyl-2-oxo-oxepanone <=> (3S)-6-Hydroxy-3-isopropenyl-heptanoate. (4S,7R)-4-Isopropenyl-7-methyl-2-oxo-oxepanone + H2O <=> (3S)-6-Hydroxy-3-isopropenyl-heptanoate (R06392, EC 3.1.1.83). Catalysed by epsilon-lactone hydrolase: Shewmr4_0610.
- 2,5-Dichloro-carboxymethylenebut-2-en-4-olide <=> 2,5-Dichloro-4-oxohex-2-enedioate. 2,5-Dichloro-carboxymethylenebut-2-en-4-olide + H2O <=> 2,5-Dichloro-4-oxohex-2-enedioate (R06835, EC 3.1.1.45). Catalysed by carboxymethylenebutenolidase: Shewmr4_0806, Shewmr4_0833.
- 4-Hydroxyphenacyl alcohol <=> 4-Hydroxybenzoate. 4-Hydroxyphenacyl alcohol + Oxygen <=> 4-Hydroxybenzoate + Formate (R01305, EC 1.13.11.41). Catalysed by 2,4'-dihydroxyacetophenone dioxygenase: Shewmr4_0309.
- 1-Hydroxymethylnaphthalene <=> 1-Naphthaldehyde. 1-Hydroxymethylnaphthalene + NAD+ <=> 1-Naphthaldehyde + NADH + H+ (R06917, EC 1.1.1.1). Catalysed by S-(hydroxymethyl)glutathione dehydrogenase / alcohol dehydrogenase: Shewmr4_1786; acetaldehyde dehydrogenase / alcohol dehydrogenase: Shewmr4_1683; alcohol dehydrogenase: Shewmr4_2762.
- (2-Naphthyl)methanol <=> 2-Naphthaldehyde. (2-Naphthyl)methanol + NAD+ <=> 2-Naphthaldehyde + NADH + H+ (R06927, EC 1.1.1.1). Catalysed by S-(hydroxymethyl)glutathione dehydrogenase / alcohol dehydrogenase: Shewmr4_1786; acetaldehyde dehydrogenase / alcohol dehydrogenase: Shewmr4_1683; alcohol dehydrogenase: Shewmr4_2762.
- 2-Phenylacetamide <=> Phenylacetic acid. 2-Phenylacetamide + H2O <=> Phenylacetic acid + Ammonia (R02540, EC 3.5.1.4). Catalysed by amidase: Shewmr4_3287.
- Benzamide <=> Benzoate. Benzamide + H2O <=> Benzoate + Ammonia (R05590, EC 3.5.1.4). Catalysed by amidase: Shewmr4_3287.
- Trinitrotoluene <=> 4-Hydroxylamino-2,6-dinitrotoluene. Trinitrotoluene + 2 NADPH + 2 H+ <=> 4-Hydroxylamino-2,6-dinitrotoluene + 2 NADP+ + H2O (R08014, EC 1.-.-.-). Catalysed by nitroreductase / dihydropteridine reductase: Shewmr4_3061; N-ethylmaleimide reductase: Shewmr4_1158.
- Trinitrotoluene <=> 4-Hydroxylamino-2,6-dinitrotoluene. Trinitrotoluene + 2 NADH + 2 H+ <=> 4-Hydroxylamino-2,6-dinitrotoluene + 2 NAD+ + H2O (R08017, EC 1.-.-.-). Catalysed by nitroreductase / dihydropteridine reductase: Shewmr4_3061; N-ethylmaleimide reductase: Shewmr4_1158.
- Trinitrotoluene <=> 2-Hydroxylamino-4,6-dinitrotoluene. Trinitrotoluene + 2 NADH + 2 H+ <=> 2-Hydroxylamino-4,6-dinitrotoluene + 2 NAD+ + H2O (R08042, EC 1.-.-.-). Catalysed by nitroreductase / dihydropteridine reductase: Shewmr4_3061; N-ethylmaleimide reductase: Shewmr4_1158.
- 5-Fluoromuconolactone <=> 2-Maleylacetate. 5-Fluoromuconolactone + H2O <=> 2-Maleylacetate + Hydrofluoric acid (R08120, EC 3.1.1.45). Catalysed by carboxymethylenebutenolidase: Shewmr4_0806, Shewmr4_0833.
- 4-Fluoromuconolactone <=> 2-Maleylacetate. 4-Fluoromuconolactone + H2O <=> 2-Maleylacetate + Hydrofluoric acid (R08121, EC 3.1.1.45). Catalysed by carboxymethylenebutenolidase: Shewmr4_0806, Shewmr4_0833.
- 2,3,5-Trichlorodienelactone <=> 2,3,5-Trichloromaleylacetate. 2,3,5-Trichlorodienelactone + H2O <=> 2,3,5-Trichloromaleylacetate (R09136, EC 3.1.1.45). Catalysed by carboxymethylenebutenolidase: Shewmr4_0806, Shewmr4_0833.
- 3-Chloro-2-methyldienelactone <=> 3-Chloro-2-methylmaleylacetate. 3-Chloro-2-methyldienelactone + H2O <=> 3-Chloro-2-methylmaleylacetate (R09220, EC 3.1.1.45). Catalysed by carboxymethylenebutenolidase: Shewmr4_0806, Shewmr4_0833.
- 2-Chloro-5-methyl-cis-dienelactone <=> 2-Chloro-5-methylmaleylacetate. 2-Chloro-5-methyl-cis-dienelactone + H2O <=> 2-Chloro-5-methylmaleylacetate (R09222, EC 3.1.1.45). Catalysed by carboxymethylenebutenolidase: Shewmr4_0806, Shewmr4_0833.
- 3,24-Dioxocholest-4-en-26-oyl-CoA <=> 3-Oxochol-4-en-24-oyl-CoA. 3,24-Dioxocholest-4-en-26-oyl-CoA + CoA <=> 3-Oxochol-4-en-24-oyl-CoA + Propanoyl-CoA (R13467, EC 2.3.1.16). Catalysed by acetyl-CoA acyltransferase: Shewmr4_0017, Shewmr4_1407.
- 3,22-Dioxochol-4-en-24-oyl-CoA <=> 3-Oxopregnene-20-carboxyl-CoA. 3,22-Dioxochol-4-en-24-oyl-CoA + CoA <=> 3-Oxopregnene-20-carboxyl-CoA + Acetyl-CoA (R13471, EC 2.3.1.16). Catalysed by acetyl-CoA acyltransferase: Shewmr4_0017, Shewmr4_1407.
- 3-[(3aS,4S,5R,7aS)-5-Hydroxy-7a-methyl-1-oxooctahydro-1H-inden-4-yl]-3-oxopropanoyl-CoA <=> (3aS,4S,5R,7aS)-5-Hydroxy-7a-methyl-1-oxooctahydro-1H-indene-4-carboxyl-CoA + Acetyl-CoA. 3-[(3aS,4S,5R,7aS)-5-Hydroxy-7a-methyl-1-oxooctahydro-1H-inden-4-yl]-3-oxopropanoyl-CoA + CoA <=> (3aS,4S,5R,7aS)-5-Hydroxy-7a-methyl-1-oxooctahydro-1H-indene-4-carboxyl-CoA + Acetyl-CoA (R13479, EC 2.3.1.16). Catalysed by acetyl-CoA acyltransferase: Shewmr4_0017, Shewmr4_1407.
- 9-Carboxy-6-methyl-3,7-dioxononanoyl-CoA <=> 7-Carboxy-4-methyl-5-oxoheptanoyl-CoA. 9-Carboxy-6-methyl-3,7-dioxononanoyl-CoA + CoA <=> 7-Carboxy-4-methyl-5-oxoheptanoyl-CoA + Acetyl-CoA (R13483, EC 2.3.1.16). Catalysed by acetyl-CoA acyltransferase: Shewmr4_0017, Shewmr4_1407.

## Other genes on the map
- Shewmr4_1052: trimethylamine-N-oxide reductase c-type cytochrome TorC [K03532]
- Shewmr4_1050: cytoplasmic chaperone TorD family protein [K03533]
- Shewmr4_1744: ferredoxin, 2Fe-2S type, ISC system [K04755]

The pathway described above: Microbial metabolism in diverse environments - Shewanella sp. MR-4
KEGG pathway she01120

## Modules complete in this genome
- Pentose phosphate pathway (Pentose phosphate cycle) (M00004)
- Pentose phosphate pathway, oxidative phase, glucose-6P => ribulose-5P (M00006)
- Pentose phosphate pathway, non-oxidative phase, fructose-6P => ribose-5P (M00007)
- Entner-Doudoroff pathway, glucose-6P => glyceraldehyde-3P + pyruvate (M00008)
- Assimilatory sulfate reduction, sulfate => H2S (M00176)
- Phosphate acetyltransferase-acetate kinase pathway, acetyl-CoA => acetate (M00579)
- CAM (Crassulacean acid metabolism), dark (M00168)
- Methylcitrate cycle (M00982)

## Related pathways
- Glycolysis / Gluconeogenesis; Citrate cycle (TCA cycle); Pentose phosphate pathway; Fructose and mannose metabolism; Ascorbate and aldarate metabolism; Purine metabolism; Glycine, serine and threonine metabolism; Lysine biosynthesis; Lysine degradation; Tyrosine metabolism; Phenylalanine metabolism; Chlorocyclohexane and chlorobenzene degradation; Benzoate degradation; Fluorobenzoate degradation; Inositol phosphate metabolism; Pyruvate metabolism; Toluene degradation; Chloroalkane and chloroalkene degradation; Naphthalene degradation; Aminobenzoate degradation; Glyoxylate and dicarboxylate metabolism; Nitrotoluene degradation; Styrene degradation; Methane metabolism; Carbon fixation by Calvin cycle; Other carbon fixation pathways; Vitamin B6 metabolism; Nicotinate and nicotinamide metabolism; Limonene degradation; Pinene, camphor and geraniol degradation; Nitrogen metabolism; Sulfur metabolism; Caprolactam degradation
